L-phenylalanine degradation VI (Stickland reaction) in an organism or community that the file does not name
Subsystem of GCF_000154205.1_ASM15420v1_genomic (zimmmermann-kogadeeva-group/GEMsembler), a genome-scale metabolic model of an organism or community that the file does not name. It holds 10 reactions and 7 genes.

1. L-Tryptophan:2-oxoglutarate aminotransferase, EC 2.6.1.1, 2.6.1.57, 2.6.1.27
   2-Oxoglutarate + L-Tryptophan ⇌ L-Glutamate + Indolepyruvate  (cytosol)
   Genes: NZ_DS362220.1_144831_143671 or NZ_DS362231.1_21571_22740 or NZ_DS362236.1_40060_38915 or NZ_DS362241.1_117637_119247 or NZ_DS362247.1_263110_261971 or NZ_DS362249.1_19696_18503
   KEGG R00684; MetaNetX MNXR104947

2. L-Phenylalanine:2-oxoglutarate aminotransferase, EC 2.6.1.1, 2.6.1.57, 2.6.1.27
   2-Oxoglutarate + L-Phenylalanine ⇌ L-Glutamate + Phenylpyruvate  (cytosol)
   Genes: NZ_DS362220.1_144831_143671 or NZ_DS362231.1_21571_22740 or NZ_DS362236.1_40060_38915 or NZ_DS362241.1_117637_119247 or NZ_DS362247.1_263110_261971 or NZ_DS362249.1_19696_18503
   MetaNetX MNXR102631

3. 5-Hydroxy-L-tryptophan:2-oxoglutarate aminotransferase, EC 2.6.1.1, 2.6.1.57, 2.6.1.27
   2-Oxoglutarate + 5-Hydroxy-L-tryptophan ⇌ L-Glutamate + 5-Hydroxyindolepyruvate  (cytosol)
   Genes: NZ_DS362220.1_144831_143671 or NZ_DS362231.1_21571_22740 or NZ_DS362236.1_40060_38915 or NZ_DS362241.1_117637_119247 or NZ_DS362247.1_263110_261971 or NZ_DS362249.1_19696_18503
   MetaNetX MNXR107675

4. Phenyllactate:NAD+ oxidoreductase, EC 1.1.1.110, 1.1.1.222
   NAD + PLCT ⇌ H+ + NADH + Phenylpyruvate  (cytosol)
   Genes: NZ_DS362249.1_222494_223474
   MetaNetX MNXR106955

5. Phenyllactate:NADP+ oxidoreductase, EC 1.1.1.110, 1.1.1.222
   NADP + PLCT ⇌ H+ + NADPH + Phenylpyruvate  (cytosol)
   Genes: NZ_DS362249.1_222494_223474
   MetaNetX MNXR106956

6. Indolelactate:NAD+ oxidoreductase, EC 1.1.1.110, 1.1.1.222
   NAD + Indolelactate ⇌ H+ + NADH + Indolepyruvate  (cytosol)
   Genes: NZ_DS362249.1_222494_223474
   KEGG R01971; MetaNetX MNXR107253

7. 4-hydroxyphenyllactate:NAD+ oxidoreductase, EC 1.1.1.110, 1.1.1.222
   NAD + HPL ⇌ H+ + NADH + p-hydroxyphenylpyruvate  (cytosol)
   Genes: NZ_DS362249.1_222494_223474
   KEGG R03336; MetaNetX MNXR94842

8. (R)-3-(4-hydroxyphenyl)lactate:NAD+ 2-oxidoreductase, EC 1.1.1.110, 1.1.1.222
   NAD + (R)-3-(4-Hydroxyphenyl)lactate ⇌ H+ + NADH + p-hydroxyphenylpyruvate  (cytosol)
   Genes: NZ_DS362249.1_222494_223474
   KEGG R03337; MetaNetX MNXR108103

9. 4-Hydroxyphenyllactate:NADP+ oxidoreductase, EC 1.1.1.110, 1.1.1.222
   NADP + HPL ⇌ H+ + NADPH + p-hydroxyphenylpyruvate  (cytosol)
   Genes: NZ_DS362249.1_222494_223474
   KEGG R03338; MetaNetX MNXR108104

10. (R)-3-(4-hydroxyphenyl)lactate:NADP+ 2-oxidoreductase, EC 1.1.1.110, 1.1.1.222
   NADP + (R)-3-(4-Hydroxyphenyl)lactate ⇌ H+ + NADPH + p-hydroxyphenylpyruvate  (cytosol)
   Genes: NZ_DS362249.1_222494_223474
   KEGG R03339; MetaNetX MNXR108105

Genes: NZ_DS362220.1_144831_143671, NZ_DS362231.1_21571_22740, NZ_DS362236.1_40060_38915, NZ_DS362241.1_117637_119247, NZ_DS362247.1_263110_261971, NZ_DS362249.1_19696_18503, NZ_DS362249.1_222494_223474